Glycine and Serine Metabolism in Limosilactobacillus reuteri
Subsystem of Lreu_LR11 (Lactobacillus_reuteri_MM41A_GEM), a genome-scale metabolic model of Limosilactobacillus reuteri. It holds 6 reactions and 12 genes.
The model file names no subsystems; reactions are grouped by the subsystem or pathway that their identifiers have in BiGG, VMH, KEGG or MetaCyc, so a group may be only a fragment of its pathway.

- NADP+ + D-Serine ⇌ 2-Aminomalonate semialdehyde + H+ + NADPH in the cytosol. D-serine dehydrogenase, encoded by DKZ30_01375. Rhea 30107, 30108; MetaNetX MNXR97797.
- NADP+ + L-Serine ⇌ 2-Aminomalonate semialdehyde + H+ + NADPH in the cytosol. L-serine dehydrogenase (EC 1.1.1.276), encoded by DKZ30_01375. Rhea 21596, 21597; KEGG R06126; MetaNetX MNXR101242.
- L-Serine + 5,6,7,8-Tetrahydrofolate ⇌ Glycine + H2O + 5,10-Methylenetetrahydrofolate in the cytosol. Glycine hydroxymethyltransferase, reversible (EC 2.1.2.1), encoded by DKZ30_03220 or DKZ30_06965. Rhea 15481, 15482; KEGG R00945; MetaNetX MNXR100142.
- ATP + (R)-Glycerate → D-Glycerate 2-phosphate + ADP + H+ in the cytosol. Glycerate kinase (EC 2.7.1.165, 2.7.1.31), encoded by DKZ30_01190. Rhea 27377, 27378; KEGG R08572; MetaNetX MNXR100329.
- L-Serine → Ammonium + Pyruvate in the cytosol. L-serine deaminase (EC 4.3.1.15, 4.3.1.17, 4.3.1.19), encoded by (DKZ30_11715 and DKZ30_11710) or (b3708_missing or b1814_missing or b4471_missing or DKZ30_11715 or b3117_missing). Rhea 19169, 19170; KEGG R00220, R00223; MetaNetX MNXR104339.
- NAD+ + L-Threonine → L-2-Amino-3-oxobutanoate + H+ + NADH in the cytosol. L-threonine dehydrogenase (EC 1.1.1.103), encoded by DKZ30_07110 or DKZ30_05275. Rhea 13161, 13162; KEGG R01465; MetaNetX MNXR103402.

Genes: DKZ30_01375, DKZ30_03220, DKZ30_06965, DKZ30_01190, DKZ30_11715, DKZ30_11710, b3708_missing, b1814_missing, b4471_missing, b3117_missing, DKZ30_07110, DKZ30_05275